Path2Models BMID000000141325: Glycosphingolipid biosynthesis - globo series
Organism: Neosartorya fumigata (strain ATCC MYA-4609 / Af293 / CBS 101355 / FGSC A1100)
2 reactions and 7 genes.
The model assigns no subsystems; reactions are grouped by the KEGG pathway of their KEGG reaction, so a group may be only a fragment of its pathway. Arrows are two-way because the pipeline did not curate directions.

1. Trihexosylceramide N-acetylhexosaminohydrolase (MNXR15589_i), EC 3.2.1.52
   H2O + N-acetyl-beta-D-galactosaminyl-(1->3)-alpha-D-galactosyl-(1->4)-beta-D-galactosyl-(1->4)-beta-D-glucosyl-(1<->1)-ceramide ⇌ N-acetyl-D-galactosamine + alpha-D-galactosyl-(1->4)-beta-D-galactosyl-(1->4)-D-glucosyl-(1<->1)-ceramide  (intracellular)
   Genes: AFUA_2G00640 or AFUA_8G05020

2. Trihexosylceramide galactohydrolase (MNXR35875_i), EC 3.2.1.22, 3.2.1.47
   lactosyl-N-acylsphingosine + D-galactopyranose ⇌ H2O + alpha-D-galactosyl-(1->4)-beta-D-galactosyl-(1->4)-D-glucosyl-(1<->1)-ceramide  (intracellular)
   Genes: AFUA_1G01200 or aglB [AFUA_5G02130] or aglA [AFUA_5G13830] or AFUA_8G01100 or AFUA_8G01130